Pyruvate metabolism in Streptococcus pyogenes M1 476
Subsystem of Path2Models BMID000000142726, a genome-scale metabolic model of Streptococcus pyogenes M1 476. It holds 29 reactions and 29 genes.
The model assigns no subsystems; reactions are grouped by the KEGG pathway of their KEGG reaction, so a group may be only a fragment of its pathway. Arrows are two-way because the pipeline did not curate directions.

reaction | equation | compartment | EC | gene rule | PMID
Acetyl-CoA:acetyl-CoA C-acetyltransferase | CoA + acetoacetyl-CoA(4-) <=> 2 acetyl-CoA(4-) | intracellular | 2.3.1.16, 2.3.1.9 | M1GAS476_0157 or M1GAS476_0489 or M1GAS476_1422 | -
acetyl-CoA:enzyme N6-(dihydrolipoyl)lysine S-acetyltransferase | dihydrolipoylprotein + acetyl-CoA(4-) <=> CoA + [Dihydrolipoyllysine-residue acetyltransferase] S-acetyldihydrolipoyllysine | intracellular | 2.3.1.12 | M1GAS476_0817 or M1GAS476_0814 or M1GAS476_0815 or M1GAS476_0818 | -
R03270 | H(+) + [Dihydrolipoyllysine-residue acetyltransferase] S-acetyldihydrolipoyllysine + Thiamine diphosphate <=> 2-Hydroxyethyl-ThPP + Enzyme N6-(lipoyl)lysine | intracellular | 1.2.4.1 | M1GAS476_0814 or M1GAS476_0815 or M1GAS476_0817 or M1GAS476_0818 | -
pyruvate:thiamin diphosphate acetaldehydetransferase (decarboxylating) | H(+) + H(+) + pyruvate + Thiamine diphosphate <=> CO(2) + 2-Hydroxyethyl-ThPP | intracellular | 1.2.4.1, 2.2.1.6, 4.1.1.1 | M1GAS476_0814 or M1GAS476_0815 or M1GAS476_0817 or M1GAS476_0818 | -
phosphate:oxaloacetate carboxy-lyase (adding phosphate;phosphoenolpyruvate-forming) | H(+) + oxaloacetate + phosphate <=> CO(2) + H2O + phosphoenolpyruvate | intracellular | 4.1.1.31 | M1GAS476_0559 | -
oxaloacetate carboxy-lyase (pyruvate-forming) | H(+) + oxaloacetate <=> CO(2) + pyruvate | intracellular | 1.1.1.38, 1.1.1.40, 4.1.1.-, 4.1.1.3 | M1GAS476_0950 or M1GAS476_0959 or M1GAS476_0965 | -
(S)-malate:NAD+ oxidoreductase (decarboxylating) | NAD(+) + (S)-malate <=> NADH(2-) + CO(2) + pyruvate | intracellular | 1.1.1.38, 1.1.1.39, 1.1.1.40, 4.1.1.3 | M1GAS476_0890 | -
pyruvate:ferredoxin 2-oxidoreductase (CoA-acetylating) | H(+) + CO(2) + reduced ferredoxin + acetyl-CoA(4-) <=> CoA + oxidized ferredoxin + pyruvate | intracellular | 1.2.7.-, 1.2.7.1 | M1GAS476_0814 or M1GAS476_0815 or M1GAS476_0817 or M1GAS476_0818 or M1GAS476_1649 or M1GAS476_1792 | -
(S)-Lactate:NAD+ oxidoreductase | H(+) + NADH(2-) + pyruvate <=> (S)-lactate + NAD(+) | intracellular | 1.1.1.27 | M1GAS476_0931 | -
(S)-Lactate:ferricytochrome-c 2-oxidoreductase | 2 H(+) + pyruvate + 2 ferrocytochrome c <=> (S)-lactate + 2 ferricytochrome c | intracellular | 1.1.2.3 | M1GAS476_0931 | -
(S)-Lactate:oxaloacetate oxidoreductase | pyruvate + (S)-malate <=> (S)-lactate + oxaloacetate | intracellular | 1.1.99.7 | M1GAS476_0931 | -
ATP:oxaloacetate carboxy-lyase (transphosphorylating;phosphoenolpyruvate-forming) | CO(2) + ADP + phosphoenolpyruvate <=> ATP + oxaloacetate | intracellular | 4.1.1.49 | M1GAS476_0559 | -
GTP:oxaloacetate carboxy-lyase (adding GTP;phosphoenolpyruvate-forming) | H(+) + oxaloacetate + GTP <=> CO(2) + GDP(2-) + phosphoenolpyruvate | intracellular | 4.1.1.32 | M1GAS476_0559 | -
ITP:oxaloacetate carboxy-lyase (adding ITP; phosphoenolpyruvate-forming) | H(+) + CO(2) + phosphoenolpyruvate + IDP <=> ITP(3-) + oxaloacetate | intracellular | 4.1.1.32, 4.1.1.49 | M1GAS476_0559 | -
Pyruvate:carbon-dioxide ligase (ADP-forming) | pyruvate + ATP + bicarbonate <=> H(+) + oxaloacetate + ADP + phosphate | intracellular | 6.4.1.1 | M1GAS476_0950 or M1GAS476_0959 or M1GAS476_0965 | -
ATP:pyruvate 2-O-phosphotransferase | pyruvate + ATP <=> H(+) + ADP + phosphoenolpyruvate | intracellular | 2.7.1.40 | M1GAS476_1043 or M1GAS476_0728 or M1GAS476_0834 | -
ATP:pyruvate,phosphate phosphotransferase | pyruvate + ATP + phosphate <=> H(+) + diphosphate(3-) + AMP + phosphoenolpyruvate | intracellular | 2.7.9.1 | M1GAS476_1588 | -
NTP:pyruvate O2-phosphotransferase | pyruvate + ribonucleoside triphosphate <=> ribonucleoside diphosphate + phosphoenolpyruvate | intracellular | 2.7.1.40 | M1GAS476_1043 | -
ATP:pyruvate,water phosphotransferase | H2O + pyruvate + ATP <=> 2 H(+) + AMP + phosphoenolpyruvate + phosphate | intracellular | 2.7.9.2 | M1GAS476_1043 | -
diphosphate:acetate phosphotransferase | acetyl phosphate(2-) + phosphate <=> diphosphate(3-) + acetate | intracellular | 2.7.2.12 | M1GAS476_0131 | -
ATP:acetate phosphotransferase | acetyl phosphate(2-) + ADP <=> acetate + ATP | intracellular | 2.7.2.1, 2.7.2.15 | M1GAS476_0131 | -
Acetyl phosphate phosphohydrolase | H2O + acetyl phosphate(2-) <=> H(+) + acetate + phosphate | intracellular | 3.6.1.7 | M1GAS476_0361 | -
enzyme N6-(dihydrolipoyl)lysine:NAD+ oxidoreductase | H(+) + NADH(2-) + Enzyme N6-(lipoyl)lysine <=> dihydrolipoylprotein + NAD(+) | intracellular | 1.8.1.4 | M1GAS476_0818 or M1GAS476_0814 or M1GAS476_0815 or M1GAS476_0817 | -
acetaldehyde:NAD+ oxidoreductase (CoA-acetylating) | H(+) + NADH(2-) + acetyl-CoA(4-) <=> CoA + acetaldehyde + NAD(+) | intracellular | 1.2.1.10 | M1GAS476_0064 | -
(R)-Lactate:NAD+ oxidoreductase | H(+) + NADH(2-) + pyruvate <=> (R)-lactate + NAD(+) | intracellular | 1.1.1.28 | M1GAS476_0946 | -
Acetyl-CoA:formate C-acetyltransferase | CoA + pyruvate <=> acetyl-CoA(4-) + formate | intracellular | 1.97.1.4, 2.3.1.54 | M1GAS476_1649 or M1GAS476_1792 or M1GAS476_0814 or M1GAS476_0815 or M1GAS476_0817 or M1GAS476_0818 | -
acetyl-CoA:phosphate acetyltransferase | CoA + acetyl phosphate(2-) <=> acetyl-CoA(4-) + phosphate | intracellular | 2.3.1.8 | M1GAS476_0909 | -
Acetyl-CoA:carbon-dioxide ligase (ADP-forming) | H(+) + malonyl-CoA(5-) + ADP + phosphate <=> acetyl-CoA(4-) + ATP + bicarbonate | intracellular | 6.4.1.2 | M1GAS476_1563 or M1GAS476_1564 or M1GAS476_1565 or M1GAS476_1567 | -
(R)-S-Lactoylglutathione methylglyoxal-lyase (isomerizing) | methylglyoxal + glutathione <=> (R)-S-lactoylglutathionate(1-) | intracellular | 4.4.1.5 | M1GAS476_0477 | -